One subsystem of 1196184.3 (emmamglass/PATHGENN), a genome-scale metabolic model of Listeria monocytogenes serotype 1/2a str. 08-6997: 19 reactions and 29 genes.
The model file names no subsystems; reactions are grouped by the subsystem or pathway that their identifiers have in BiGG, VMH, KEGG or MetaCyc, so a group may be only a fragment of its pathway.
The model names genes by KEGG entries, such as puv:PUV_21100. These are probably homologs, not this organism's own genes.

1. Shikimate 5-Dehydrogenase, EC 1.1.1.25, 1.1.1.282
   Shikimate + NADP <-> NADPH + H+ + 3-Dehydroshikimate  (cytosol)
   Genes: puv:PUV_21100 or lmo:lmo0490 or lmo:lmo1490 or lmn:LM5578_2439

2. 3-DEHYDROQUINATE-DEHYDRATASE-RXN, EC 4.2.1.10
   5-Dehydroquinate <-> 3-Dehydroshikimate + H2O  (cytosol)
   Genes: puv:PUV_21100 or lmo:lmo0491

3. L-Arogenate hydro-lyase (decarboxylating), EC 4.2.1.51, 4.2.1.91
   Pretyrosine + H+ -> L-Phenylalanine + H2O + CO2  (cytosol)
   Genes: spt:SPA1000 or ror:RORB6_24320 or haa:A5892_18630 or lmr:LMR479A_1629 or mmes:MMSR116_04655

4. ATP:shikimate 3-phosphotransferase, EC 2.7.1.71
   ATP + Shikimate <-> ADP + H+ + 3-phosphoshikimate  (cytosol)
   Genes: lmn:LM5578_1949

5. 3-Phosphoshikimate 1-Carboxyvinyltransferase, EC 2.5.1.19
   3-phosphoshikimate + Phosphoenolpyruvate -> 5-O--1-Carboxyvinyl-3-phosphoshikimate + Phosphate  (cytosol)
   Genes: emg:BBD33_02220 or lmn:LM5578_2124

6. Chorismate Synthase, EC 4.2.3.5
   5-O--1-Carboxyvinyl-3-phosphoshikimate -> Phosphate + Chorismate  (cytosol)
   Genes: lmo:lmo1928

7. ANS, EC 4.1.3.27
   L-Glutamine + Chorismate -> Anthranilate + Pyruvate + L-Glutamate + H+  (cytosol)
   Genes: sen:SACE_5354 or lmn:LM5578_1779 or lmn:LM5578_0110 or lmn:LM5578_1780

8. ANPRT, EC 2.4.2.18
   Anthranilate + PRPP -> N-5-phosphoribosyl-anthranilate + PPi + H+  (cytosol)
   Genes: daa:AKL17_1428 or lmn:LM5578_1778

9. Pra Isomerase, EC 5.3.1.24
   N-5-phosphoribosyl-anthranilate <-> 1-(2-carboxyphenylamino)-1-deoxyribulose 5-phosphate  (cytosol)
   Genes: lmo:lmo1629

10. 1-(2-Carboxyphenylamino)-1-deoxy-D-ribulose-5-phosphate, EC 4.1.1.48
   H+ + 1-(2-carboxyphenylamino)-1-deoxyribulose 5-phosphate -> H2O + CO2 + Indoleglycerol phosphate  (cytosol)
   Genes: lmn:LM5578_1777

11. (1S,2R)-1-C-(Indol-3-Yl)Glycerol 3-Phosphate D-Glyceraldehyde-3-Phosphate-Lyase, EC 4.1.2.8, 4.2.1.20
   Indoleglycerol phosphate <-> indol + Glyceraldehyde3-phosphate  (cytosol)
   Genes: lmo:lmo1627 or lmo:lmo1628

12. L-Serine hydro-lyase (adding indoleglycerol-phosphate), EC 4.2.1.122, 4.2.1.20
   L-Serine + indol -> L-Tryptophan + H2O  (cytosol)
   Genes: lmo:lmo1627 or lmo:lmo1628

13. Chorismate Pyruvate-Lyase (Amino-Accepting; Anthranilate-Forming), EC 4.1.3.27
   NH3 + Chorismate -> H2O + Pyruvate + H+ + Anthranilate  (cytosol)
   Genes: sen:SACE_5354 or lmn:LM5578_1779 or lmn:LM5578_0110 or lmn:LM5578_1780

14. Chorismate Mutase, EC 5.4.99.5
   Chorismate -> Prephenate  (cytosol)
   Genes: lmo:lmo1600 or lmo:lmo1926

15. Prephenate Dehydratase, EC 4.2.1.51, 4.2.1.91
   Prephenate + H+ -> Phenylpyruvate + H2O + CO2  (cytosol)
   Genes: spt:SPA1000 or ror:RORB6_24320 or haa:A5892_18630 or lmr:LMR479A_1629 or mmes:MMSR116_04655

16. Prephenate Dehydrogenase, EC 1.3.1.12
   NAD + Prephenate -> NADH + CO2 + p-hydroxyphenylpyruvate  (cytosol)
   Genes: lmn:LM5578_2125

17. L-arogenate:2-oxoglutarate aminotransferase, EC 2.6.1.57, 2.6.1.78
   Oxaloacetate + Pretyrosine <-> L-Aspartate + Prephenate  (cytosol)
   Genes: mdv:C5Q96_00430

18. Dahpsyn-Rxn.N, EC 2.5.1.54, 4.1.2.15
   H2O + Phosphoenolpyruvate + D-Erythrose4-phosphate -> Phosphate + DAHP  (cytosol)
   Genes: lmo:lmo1600

19. 3-Dehydroquinate-Synthase-Rxn.D, EC 4.2.3.4
   DAHP -> Phosphate + 5-Dehydroquinate  (cytosol)
   Genes: lmn:LM5578_2128

Genes: sen:SACE_5354, lmn:LM5578_1779, lmn:LM5578_0110, lmn:LM5578_1780, puv:PUV_21100, lmo:lmo0491, lmo:lmo0490, lmo:lmo1490, lmn:LM5578_2439, lmo:lmo1627, lmo:lmo1628, spt:SPA1000, ror:RORB6_24320, haa:A5892_18630, lmr:LMR479A_1629, mmes:MMSR116_04655, lmn:LM5578_2125, lmn:LM5578_2128, emg:BBD33_02220, lmn:LM5578_2124, lmn:LM5578_1949, daa:AKL17_1428, lmn:LM5578_1778, lmo:lmo1600, lmo:lmo1926, lmo:lmo1629, mdv:C5Q96_00430, lmn:LM5578_1777, lmo:lmo1928

Subsystem: Phenylalanine, tyrosine and tryptophan biosynthesis